A KEGG organism pathway
Organism: Empedobacter brevis (Prokaryotes > Bacteria > Bacteroidota > Empedobacter)
Projected from a reference pathway through KEGG orthologs, so not all of it need apply to this organism.

[Reactions]
* 3,4-Dihydroxybenzoate => 3-Carboxy-cis,cis-muconate. 3,4-Dihydroxybenzoate + Oxygen <=> 3-Carboxy-cis,cis-muconate (R01631, EC 1.13.11.3). Catalysed by protocatechuate 3,4-dioxygenase, beta subunit: F0358_13280.

Name of this pathway: Degradation of aromatic compounds - Empedobacter brevis
KEGG pathway ebv01220
Class: Pathway map
